Gut microbiome atlas model msp_1101: Pentose phosphate pathway
Organism: [Firmicutes] bacterium CAG:631 (metagenomic species pangenome msp_1101)
10 reactions.
The model file names no subsystems; reactions are grouped by the subsystem or pathway that their identifiers have in BiGG, VMH, KEGG or MetaCyc, so a group may be only a fragment of its pathway.

reaction | equation | compartment | EC | gene rule | PMID
ATP:D-ribose 5-phosphotransferase | ATP + D-Ribose -> ADP + ribose-5-phosphate | cytosol | 2.7.1.15 | - | -
ATP:D-ribose-5-phosphate pyrophosphotransferase | ATP + ribose-5-phosphate -> AMP + PRPP | cytosol | 2.7.6.1 | - | -
D-Ribose-5-phosphate ketol-isomerase | ribose-5-phosphate <-> D-Ribulose5-phosphate | cytosol | 5.3.1.6 | - | -
D-Ribulose-5-phosphate 3-epimerase | D-Ribulose5-phosphate <-> D-Xylulose5-phosphate | cytosol | 5.1.3.1 | - | -
D-Ribose 1,5-phosphomutase | Ribose 1-phosphate <-> ribose-5-phosphate | cytosol | 5.4.2.2, 5.4.2.7 | - | -
2-Deoxy-D-ribose 1-phosphate 1,5-phosphomutase | deoxyribose-1-phosphate <-> deoxyribose-5-phosphate | cytosol | 5.4.2.7 | - | -
2-Deoxy-D-ribose-5-phosphate acetaldehyde-lyase | deoxyribose-5-phosphate <-> Acetaldehyde + Glyceraldehyde3-phosphate | cytosol | 4.1.2.4 | - | -
Sedoheptulose-7-phosphate:D-glyceraldehyde-3-phosphate | Glyceraldehyde3-phosphate + Sedoheptulose7-phosphate -> ribose-5-phosphate + D-Xylulose5-phosphate | cytosol | 2.2.1.1 | - | -
Deoxyribokinase | ADP + deoxyribose-5-phosphate <-> ATP + Thyminose | cytosol | 2.7.1.15 | - | -
glycerate kinase | ATP + Glycerate -> ADP + 2-Phospho-D-glycerate | cytosol | 2.7.1.31 | - | -